Metabolic pathways - Pseudomonas aeruginosa PAO1-VE2 (part 3 of 10)
KEGG pathway paei01100
Organism: Pseudomonas aeruginosa PAO1-VE2 (Prokaryotes > Bacteria > other Gammaproteobacteria > Pseudomonas)
Genes are placed on KEGG's reference pathway by orthology. The organism may not use every step.

Methylcitrate cycle (module M00982, complete in this genome):
- Alternative to steps 2-3: 2-Methylcitrate <=> (Z)-But-2-ene-1,2,3-tricarboxylate. 2-Methylcitrate <=> (Z)-But-2-ene-1,2,3-tricarboxylate + H2O (R04424, EC 4.2.1.79). Catalysed by 2-methylcitrate dehydratase: prpD (N296_818).
4. (Z)-But-2-ene-1,2,3-tricarboxylate <=> (2S,3R)-3-Hydroxybutane-1,2,3-tricarboxylate. (2S,3R)-3-Hydroxybutane-1,2,3-tricarboxylate <=> (Z)-But-2-ene-1,2,3-tricarboxylate + H2O (R04425, EC 4.2.1.99). Catalysed by aconitate hydratase 2 / 2-methylisocitrate dehydratase: acnB; aconitate hydratase A / 2-methylisocitrate dehydratase: acnA.
5. (2S,3R)-3-Hydroxybutane-1,2,3-tricarboxylate <=> Succinate. (2S,3R)-3-Hydroxybutane-1,2,3-tricarboxylate <=> Pyruvate + Succinate (R00409, EC 4.1.3.30). Catalysed by isocitrate/methylisocitrate lyase: N296_2714; methylisocitrate lyase: prpB (N296_823).
6. Succinate <=> Fumarate. Reaction R02164 (sdhA, N296_1629, sdhC, sdhD), as in step 8 of module M00009.
7. Fumarate <=> (S)-Malate. Reaction R01082 (N296_4475, N296_4616, fumC), as in step 9 of module M00009.
8. (S)-Malate <=> Oxaloacetate. Reaction R00361 (mqo), as in step 10 of module M00009.

Deoxyribonucleotide biosynthesis, ADP/GDP/CDP/UDP => dATP/dGTP/dCTP/dUTP (module M00053, complete in this genome):
1. ADP <=> dADP. dADP + Thioredoxin disulfide + H2O <=> Thioredoxin + ADP (R02017, EC 1.17.4.1). Catalysed by ribonucleoside-diphosphate reductase alpha chain: N296_1194, N296_5684; ribonucleoside-diphosphate reductase beta chain: N296_1193.
2. dADP <=> dATP. ATP + dADP <=> ADP + dATP (R01137, EC 2.7.4.6). Catalysed by nucleoside-diphosphate kinase: ndk (N296_3932).
3. New starting compound: GDP <=> dGDP. dGDP + Thioredoxin disulfide + H2O <=> GDP + Thioredoxin (R02019, EC 1.17.4.1). Catalysed by ribonucleoside-diphosphate reductase alpha chain: N296_1194, N296_5684; ribonucleoside-diphosphate reductase beta chain: N296_1193.
4. dGDP <=> dGTP. ATP + dGDP <=> ADP + dGTP (R01857, EC 2.7.4.6). Catalysed by nucleoside-diphosphate kinase: ndk.
5. New starting compound: CDP <=> dCDP. dCDP + Thioredoxin disulfide + H2O <=> Thioredoxin + CDP (R02024, EC 1.17.4.1). Catalysed by ribonucleoside-diphosphate reductase alpha chain: N296_1194, N296_5684; ribonucleoside-diphosphate reductase beta chain: N296_1193.
6. dCDP <=> dCTP. ATP + dCDP <=> ADP + dCTP (R02326, EC 2.7.4.6). Catalysed by nucleoside-diphosphate kinase: ndk.
7. New starting compound: UDP <=> dUDP. dUDP + Thioredoxin disulfide + H2O <=> Thioredoxin + UDP (R02018, EC 1.17.4.1). Catalysed by ribonucleoside-diphosphate reductase alpha chain: N296_1194, N296_5684; ribonucleoside-diphosphate reductase beta chain: N296_1193.
8. dUDP <=> dUTP. ATP + dUDP <=> ADP + dUTP (R02331, EC 2.7.4.6). Catalysed by nucleoside-diphosphate kinase: ndk.

Gluconeogenesis, oxaloacetate => fructose-6P (module M00003, complete in this genome):
1. Oxaloacetate <=> Phosphoenolpyruvate. ATP + Oxaloacetate <=> ADP + Phosphoenolpyruvate + CO2 (R00341, EC 4.1.1.49). Catalysed by phosphoenolpyruvate carboxykinase (ATP): pckA (N296_5370).
2. Phosphoenolpyruvate <=> 2-Phospho-D-glycerate. 2-Phospho-D-glycerate <=> Phosphoenolpyruvate + H2O (R00658, EC 4.2.1.11). Catalysed by enolase 1/2/3: eno (N296_3759).
3. 2-Phospho-D-glycerate <=> 3-Phospho-D-glycerate (R01518, EC 5.4.2.12). Catalysed by 2,3-bisphosphoglycerate-independent phosphoglycerate mutase: gpmI (N296_5304).
4. 3-Phospho-D-glycerate <=> 3-Phospho-D-glyceroyl phosphate. ATP + 3-Phospho-D-glycerate <=> ADP + 3-Phospho-D-glyceroyl phosphate (R01512, EC 2.7.2.3). Catalysed by phosphoglycerate kinase: pgk (N296_565).
5. 3-Phospho-D-glyceroyl phosphate <=> D-Glyceraldehyde 3-phosphate. D-Glyceraldehyde 3-phosphate + Orthophosphate + NAD+ <=> 3-Phospho-D-glyceroyl phosphate + NADH + H+ (R01061, EC 1.2.1.12). Catalysed by glyceraldehyde 3-phosphate dehydrogenase (phosphorylating): gap (N296_3107), gap (N296_3306).
6. D-Glyceraldehyde 3-phosphate <=> Glycerone phosphate (R01015, EC 5.3.1.1). Catalysed by triosephosphate isomerase (TIM): tpiA (N296_4913).
7. Glycerone phosphate + D-Glyceraldehyde 3-phosphate <=> D-Fructose 1,6-bisphosphate. D-Fructose 1,6-bisphosphate <=> Glycerone phosphate + D-Glyceraldehyde 3-phosphate (R01068, EC 4.1.2.13). Catalysed by fructose-bisphosphate aldolase, class II: fba (N296_568).
8. D-Fructose 1,6-bisphosphate <=> D-Fructose 6-phosphate. D-Fructose 1,6-bisphosphate + H2O <=> D-Fructose 6-phosphate + Orthophosphate (R00762, EC 3.1.3.11). Catalysed by fructose-1,6-bisphosphatase I: N296_5283.

Benzoate degradation, benzoate => catechol / methylbenzoate => methylcatechol (module M00551, complete in this genome):
1. Benzoate <=> (1R,6S)-1,6-Dihydroxycyclohexa-2,4-diene-1-carboxylate. Benzoate + NADH + H+ + Oxygen <=> (1R,6S)-1,6-Dihydroxycyclohexa-2,4-diene-1-carboxylate + NAD+ (R05621, EC 1.14.12.10). Catalysed by benzoate/toluate 1,2-dioxygenase subunit alpha: benA (N296_2589); benzoate/toluate 1,2-dioxygenase subunit beta: benB (N296_2588); benzoate/toluate 1,2-dioxygenase reductase component: N296_2587.
2. (1R,6S)-1,6-Dihydroxycyclohexa-2,4-diene-1-carboxylate <=> Catechol. (1R,6S)-1,6-Dihydroxycyclohexa-2,4-diene-1-carboxylate + NAD+ <=> Catechol + NADH + CO2 + H+ (R00813, EC 1.3.1.25). Catalysed by dihydroxycyclohexadiene carboxylate dehydrogenase: N296_2586.
3. New starting compound: Toluate <=> cis-1,2-Dihydroxy-4-methylcyclohexa-3,5-diene-1-carboxylate. Toluate + Oxygen + NADH + H+ <=> cis-1,2-Dihydroxy-4-methylcyclohexa-3,5-diene-1-carboxylate + NAD+ (R05290, EC 1.14.12.-). Catalysed by benzoate/toluate 1,2-dioxygenase subunit alpha: benA; benzoate/toluate 1,2-dioxygenase subunit beta: benB; benzoate/toluate 1,2-dioxygenase reductase component: N296_2587.
4. cis-1,2-Dihydroxy-4-methylcyclohexa-3,5-diene-1-carboxylate <=> 4-Methylcatechol. cis-1,2-Dihydroxy-4-methylcyclohexa-3,5-diene-1-carboxylate + NAD+ <=> 4-Methylcatechol + CO2 + NADH + H+ (R05292, EC 1.3.1.67). Catalysed by dihydroxycyclohexadiene carboxylate dehydrogenase: N296_2586.
5. New starting compound: o-Toluate <=> 1,2-Dihydroxy-6-methylcyclohexa-3,5-dienecarboxylate. o-Toluate + Oxygen + NADH + H+ <=> 1,2-Dihydroxy-6-methylcyclohexa-3,5-dienecarboxylate + NAD+ (R05428, EC 1.14.12.-). Catalysed by benzoate/toluate 1,2-dioxygenase subunit alpha: benA; benzoate/toluate 1,2-dioxygenase subunit beta: benB; benzoate/toluate 1,2-dioxygenase reductase component: N296_2587.
6. 1,2-Dihydroxy-6-methylcyclohexa-3,5-dienecarboxylate <=> 2,3-Dihydroxytoluene. 1,2-Dihydroxy-6-methylcyclohexa-3,5-dienecarboxylate + NAD+ <=> 2,3-Dihydroxytoluene + NADH + CO2 + H+ (R05314, EC 1.3.1.68). Catalysed by dihydroxycyclohexadiene carboxylate dehydrogenase: N296_2586.
7. New starting compound: m-Methylbenzoate <=> 1,6-Dihydroxy-5-methylcyclohexa-2,4-dienecarboxylate. m-Methylbenzoate + NADH + Oxygen + H+ <=> 1,6-Dihydroxy-5-methylcyclohexa-2,4-dienecarboxylate + NAD+ (R05665, EC 1.14.12.-). Catalysed by benzoate/toluate 1,2-dioxygenase subunit alpha: benA; benzoate/toluate 1,2-dioxygenase subunit beta: benB; benzoate/toluate 1,2-dioxygenase reductase component: N296_2587.
8. 1,6-Dihydroxy-5-methylcyclohexa-2,4-dienecarboxylate <=> 2,3-Dihydroxytoluene. 1,6-Dihydroxy-5-methylcyclohexa-2,4-dienecarboxylate + NAD+ <=> 2,3-Dihydroxytoluene + CO2 + NADH + H+ (R05309, EC 1.3.1.-). Catalysed by dihydroxycyclohexadiene carboxylate dehydrogenase: N296_2586.

Siroheme biosynthesis, glutamyl-tRNA => siroheme (module M00846, complete in this genome):
1. L-Glutamyl-tRNA(Glu) <=> (S)-4-Amino-5-oxopentanoate. Reaction R04109 (hemA), as in step 2 of module M00121.
2. (S)-4-Amino-5-oxopentanoate <=> 5-Aminolevulinate. Reaction R02272 (hemL, N296_4218, N296_5710), as in step 3 of module M00121.
3. 5-Aminolevulinate <=> Porphobilinogen. Reaction R00036 (hemB), as in step 4 of module M00121.
4. Porphobilinogen <=> Hydroxymethylbilane. Reaction R00084 (hemC), as in step 5 of module M00121.
5. Hydroxymethylbilane <=> Uroporphyrinogen III. Reaction R03165 (N296_5439), as in step 6 of module M00121.
6. Uroporphyrinogen III <=> Precorrin 2. 2 S-Adenosyl-L-methionine + Uroporphyrinogen III <=> 2 S-Adenosyl-L-homocysteine + Precorrin 2 (R03194, EC 2.1.1.107). Catalysed by uroporphyrin-III C-methyltransferase / precorrin-2 dehydrogenase / sirohydrochlorin ferrochelatase: cobA (N296_2691); uroporphyrin-III C-methyltransferase: cobA (N296_1826), cobA (N296_522); uroporphyrin-III C-methyltransferase: N296_5438.
7. Precorrin 2 <=> Sirohydrochlorin. Precorrin 2 + NAD+ <=> Sirohydrochlorin + NADH + H+ (R03947, EC 1.3.1.76). Catalysed by uroporphyrin-III C-methyltransferase / precorrin-2 dehydrogenase / sirohydrochlorin ferrochelatase: cobA.
8. Sirohydrochlorin <=> Siroheme. Siroheme + 2 H+ <=> Fe2+ + Sirohydrochlorin (R02864, EC 4.99.1.4). Catalysed by uroporphyrin-III C-methyltransferase / precorrin-2 dehydrogenase / sirohydrochlorin ferrochelatase: cobA.

Pyocyanine biosynthesis, chorismate => pyocyanine (module M00835, complete in this genome):
1. Chorismate <=> 2-Amino-2-deoxyisochorismate. 2-Amino-2-deoxyisochorismate + L-Glutamate <=> Chorismate + L-Glutamine (R08956, EC 2.6.1.86). Catalysed by 2-amino-4-deoxychorismate synthase: N296_1963, N296_4346.
2. 2-Amino-2-deoxyisochorismate <=> (5S,6S)-6-Amino-5-hydroxycyclohexa-1,3-diene-1-carboxylate. 2-Amino-2-deoxyisochorismate + H2O <=> (5S,6S)-6-Amino-5-hydroxycyclohexa-1,3-diene-1-carboxylate + Pyruvate (R11463, EC 3.3.2.15). Catalysed by trans-2,3-dihydro-3-hydroxyanthranilic acid synthase: N296_1962, N296_4345.
3. (5S,6S)-6-Amino-5-hydroxycyclohexa-1,3-diene-1-carboxylate <=> (1R,6S)-6-Amino-5-oxocyclohex-2-ene-1-carboxylate (R09707, EC 5.3.3.17). Catalysed by trans-2,3-dihydro-3-hydroxyanthranilate isomerase: phzF (N296_1964), phzF (N296_4347), N296_4879.
4. (1R,6S)-6-Amino-5-oxocyclohex-2-ene-1-carboxylate <=> (1R,5aS,6R)-4a-Hydroxy-1,4,4a,5,5a,6,9,10a-octahydrophenazine-1,6-dicarboxylate. 2 (1R,6S)-6-Amino-5-oxocyclohex-2-ene-1-carboxylate <=> (1R,5aS,6R)-4a-Hydroxy-1,4,4a,5,5a,6,9,10a-octahydrophenazine-1,6-dicarboxylate + H2O (R11568). Catalysed by phenazine biosynthesis protein: phzB2 (N296_1959), phzB2 (N296_1960), phzB2 (N296_4342), phzB2 (N296_4343).
5. (1R,5aS,6R)-4a-Hydroxy-1,4,4a,5,5a,6,9,10a-octahydrophenazine-1,6-dicarboxylate <=> (1R,6R)-1,4,5,5a,6,9-Hexahydrophenazine-1,6-dicarboxylate. (1R,5aS,6R)-4a-Hydroxy-1,4,4a,5,5a,6,9,10a-octahydrophenazine-1,6-dicarboxylate <=> (1R,6R)-1,4,5,5a,6,9-Hexahydrophenazine-1,6-dicarboxylate + H2O (R11569). Catalysed by phenazine biosynthesis protein: phzB2.
6. (1R,6R)-1,4,5,5a,6,9-Hexahydrophenazine-1,6-dicarboxylate <=> (1R,10aS)-1,4,10,10a-Tetrahydrophenazine-1-carboxylate. (1R,6R)-1,4,5,5a,6,9-Hexahydrophenazine-1,6-dicarboxylate + Oxygen <=> (1R,10aS)-1,4,10,10a-Tetrahydrophenazine-1-carboxylate + Hydrogen peroxide + CO2 (R11570). Non-enzymatic.
7. (1R,10aS)-1,4,10,10a-Tetrahydrophenazine-1-carboxylate <=> (10aS)-10,10a-Dihydrophenazine-1-carboxylate. (1R,10aS)-1,4,10,10a-Tetrahydrophenazine-1-carboxylate + Oxygen <=> (10aS)-10,10a-Dihydrophenazine-1-carboxylate + Hydrogen peroxide (R11491, EC 1.10.3.16). Catalysed by dihydrophenazinedicarboxylate synthase: pdxH (N296_1965), pdxH (N296_4348).
8. (10aS)-10,10a-Dihydrophenazine-1-carboxylate <=> 5,10-Dihydrophenazine-1-carboxylate (R11576). Non-enzymatic.
9. 5,10-Dihydrophenazine-1-carboxylate <=> Phenazine-1-carboxylate. 5,10-Dihydrophenazine-1-carboxylate + Oxygen <=> Phenazine-1-carboxylate + Hydrogen peroxide (R11577). Non-enzymatic.
10. Phenazine-1-carboxylate <=> 5-Methylphenazine-1-carboxylate. S-Adenosyl-L-methionine + Phenazine-1-carboxylate + H+ <=> S-Adenosyl-L-homocysteine + 5-Methylphenazine-1-carboxylate (R11533, EC 2.1.1.327). Catalysed by phenazine-1-carboxylate N-methyltransferase: N296_4341.
11. 5-Methylphenazine-1-carboxylate <=> Pyocyanine. 5-Methylphenazine-1-carboxylate + NADH + Oxygen <=> Pyocyanine + NAD+ + CO2 + H2O (R11346, EC 1.14.13.218). Catalysed by 5-methylphenazine-1-carboxylate 1-monooxygenase: N296_4349.

Ubiquinone biosynthesis, O2-independent, prokaryotes, chorismate (+ polyprenyl-PP) => ubiquinol (module M00989, complete in this genome):
1. Chorismate <=> 4-Hydroxybenzoate. Reaction R01302 (N296_5537), as in step 1 of module M00117.
2. 4-Hydroxybenzoate + all-trans-Polyprenyl diphosphate <=> 4-Hydroxy-3-polyprenylbenzoate. Reaction R05000 (ubiA), as in step 2 of module M00117.
3. 4-Hydroxy-3-polyprenylbenzoate <=> 2-Polyprenylphenol. Reaction R04985 (ubiD, N296_4148), as in step 3 of module M00117.
4. 2-Polyprenylphenol <=> 2-Polyprenyl-6-hydroxyphenol. 2-Polyprenylphenol + Prephenate + Acceptor <=> 2-Polyprenyl-6-hydroxyphenol + Phenylpyruvate + CO2 + Reduced acceptor (R13439, EC 1.97.1.15). Catalysed by 2-(all-trans-polyprenyl)phenol 6-hydroxylase (prephenate) UbiU: N296_4042; 2-(all-trans-polyprenyl)phenol 6-hydroxylase (prephenate) UbiV: N296_4041.
5. 2-Polyprenyl-6-hydroxyphenol <=> 2-Polyprenyl-6-methoxyphenol. Reaction R08769 (ubiG), as in step 5 of module M00117.
6. 2-Polyprenyl-6-methoxyphenol <=> 2-Methoxy-6-all-trans-polyprenyl-1,4-benzoquinol. 2-Polyprenyl-6-methoxyphenol + Prephenate + Acceptor <=> 2-Methoxy-6-all-trans-polyprenyl-1,4-benzoquinol + Phenylpyruvate + CO2 + Reduced acceptor (R13440, EC 1.97.1.15). Catalysed by 2-(all-trans-polyprenyl)phenol 6-hydroxylase (prephenate) UbiU: N296_4042; 2-(all-trans-polyprenyl)phenol 6-hydroxylase (prephenate) UbiV: N296_4041.
7. 2-Methoxy-6-all-trans-polyprenyl-1,4-benzoquinol <=> 5-Methoxy-2-methyl-3-(all-trans-polyprenyl)benzene-1,4-diol. Reaction R09737 (N296_5236), as in step 7 of module M00117.
8. 5-Methoxy-2-methyl-3-(all-trans-polyprenyl)benzene-1,4-diol <=> 3-Demethylubiquinol. 5-Methoxy-2-methyl-3-(all-trans-polyprenyl)benzene-1,4-diol + Prephenate + Acceptor <=> 3-Demethylubiquinol + Phenylpyruvate + CO2 + Reduced acceptor (R13441, EC 1.97.1.15). Catalysed by 2-(all-trans-polyprenyl)phenol 6-hydroxylase (prephenate) UbiU: N296_4042; 2-(all-trans-polyprenyl)phenol 6-hydroxylase (prephenate) UbiV: N296_4041.
9. 3-Demethylubiquinol <=> Ubiquinol. Reaction R12657 (ubiG), as in step 9 of module M00117.

PreQ1 biosynthesis, GTP => 7-Aminomethyl-7-deazaguanine (module M00988, complete in this genome):
1. GTP <=> Formamidopyrimidine nucleoside triphosphate. Reaction R00428 (folE, N296_5726), as in step 1 of module M00126.
2. Formamidopyrimidine nucleoside triphosphate <=> 2,5-Diaminopyrimidine nucleoside triphosphate. Reaction R05046 (folE, N296_5726), as in step 2 of module M00126.
3. 2,5-Diaminopyrimidine nucleoside triphosphate <=> 2,5-Diamino-6-(5'-triphosphoryl-3',4'-trihydroxy-2'-oxopentyl)-amino-4-oxopyrimidine. Reaction R05048 (folE, N296_5726), as in step 3 of module M00126.
4. 2,5-Diamino-6-(5'-triphosphoryl-3',4'-trihydroxy-2'-oxopentyl)-amino-4-oxopyrimidine <=> 7,8-Dihydroneopterin 3'-triphosphate. Reaction R04639 (folE, N296_5726), as in step 4 of module M00126.
5. 7,8-Dihydroneopterin 3'-triphosphate <=> 6-Carboxy-5,6,7,8-tetrahydropterin. 7,8-Dihydroneopterin 3'-triphosphate + H2O <=> 6-Carboxy-5,6,7,8-tetrahydropterin + Acetaldehyde + Triphosphate (R09959, EC 4.1.2.50). Catalysed by 6-pyruvoyltetrahydropterin/6-carboxytetrahydropterin synthase: queD (N296_2747).
6. 6-Carboxy-5,6,7,8-tetrahydropterin <=> 7-Carboxy-7-carbaguanine. 6-Carboxy-5,6,7,8-tetrahydropterin <=> 7-Carboxy-7-carbaguanine + Ammonia (R10002, EC 4.3.99.3). Catalysed by 7-carboxy-7-deazaguanine synthase: N296_1009.
7. 7-Carboxy-7-carbaguanine <=> 7-Cyano-7-carbaguanine. 2 ATP + Ammonia + 7-Carboxy-7-carbaguanine <=> 2 AMP + 2 Diphosphate + 7-Cyano-7-carbaguanine (R09978, EC 6.3.4.20). Catalysed by 7-cyano-7-deazaguanine synthase: queC (N296_1010).
8. 7-Cyano-7-carbaguanine <=> 7-Aminomethyl-7-carbaguanine. 7-Aminomethyl-7-carbaguanine + 2 NADP+ <=> 7-Cyano-7-carbaguanine + 2 NADPH + 2 H+ (R07605, EC 1.7.1.13). Catalysed by 7-cyano-7-deazaguanine reductase: queF (N296_2906).

Shikimate pathway, phosphoenolpyruvate + erythrose-4P => chorismate (module M00022, complete in this genome):
1. Phosphoenolpyruvate + D-Erythrose 4-phosphate <=> 2-Dehydro-3-deoxy-D-arabino-heptonate 7-phosphate. Phosphoenolpyruvate + D-Erythrose 4-phosphate + H2O <=> 2-Dehydro-3-deoxy-D-arabino-heptonate 7-phosphate + Orthophosphate (R01826, EC 2.5.1.54). Catalysed by 3-deoxy-7-phosphoheptulonate synthase: N296_1798, N296_1961, N296_2945, N296_3047, N296_4344.
2. 2-Dehydro-3-deoxy-D-arabino-heptonate 7-phosphate <=> 3-Dehydroquinate. 2-Dehydro-3-deoxy-D-arabino-heptonate 7-phosphate <=> 3-Dehydroquinate + Orthophosphate (R03083, EC 4.2.3.4). Catalysed by 3-dehydroquinate synthase: aroB (N296_5211).
3. 3-Dehydroquinate <=> 3-Dehydroshikimate. 3-Dehydroquinate <=> 3-Dehydroshikimate + H2O (R03084, EC 4.2.1.10). Catalysed by 3-dehydroquinate dehydratase II: aroQ (N296_251), aroQ (N296_5016).
4. 3-Dehydroshikimate <=> Shikimate. Shikimate + NADP+ <=> 3-Dehydroshikimate + NADPH + H+ (R02413, EC 1.1.1.25). Catalysed by shikimate dehydrogenase: aroE (N296_25).
5. Shikimate <=> Shikimate 3-phosphate. ATP + Shikimate <=> ADP + Shikimate 3-phosphate (R02412, EC 2.7.1.71). Catalysed by shikimate kinase: N296_5212.
6. Shikimate 3-phosphate <=> 5-O-(1-Carboxyvinyl)-3-phosphoshikimate. Phosphoenolpyruvate + Shikimate 3-phosphate <=> Orthophosphate + 5-O-(1-Carboxyvinyl)-3-phosphoshikimate (R03460, EC 2.5.1.19). Catalysed by cyclohexadieny/prephenate dehydrogenase / 3-phosphoshikimate 1-carboxyvinyltransferase: aroA (N296_3275).
7. 5-O-(1-Carboxyvinyl)-3-phosphoshikimate <=> Chorismate. 5-O-(1-Carboxyvinyl)-3-phosphoshikimate <=> Chorismate + Orthophosphate (R01714, EC 4.2.3.5). Catalysed by chorismate synthase: aroC (N296_1727).

NAD biosynthesis, aspartate => quinolinate => NAD (module M00115, complete in this genome):
1. L-Aspartate <=> Iminoaspartate. L-Aspartate + Oxygen <=> Iminoaspartate + Hydrogen peroxide (R00481, EC 1.4.3.16). Catalysed by L-aspartate oxidase: nadB (N296_786). Alternatively: L-Aspartate + NAD+ <=> Iminoaspartate + NADH + H+ (R07410, EC 1.4.1.21). Catalysed by aspartate dehydrogenase: N296_3628. Alternatively: L-Aspartate + NADP+ <=> Iminoaspartate + NADPH + H+ (R07407, EC 1.4.1.21). Catalysed by aspartate dehydrogenase: N296_3628.
2. Iminoaspartate <=> Quinolinate. Quinolinate + 2 H2O + Orthophosphate <=> Iminoaspartate + Glycerone phosphate (R04292, EC 2.5.1.72). Catalysed by quinolinate synthase: nadA (N296_1037).
3. Quinolinate <=> Nicotinate D-ribonucleotide. Nicotinate D-ribonucleotide + Diphosphate + CO2 <=> Quinolinate + 5-Phospho-alpha-D-ribose 1-diphosphate (R03348, EC 2.4.2.19). Catalysed by nicotinate-nucleotide pyrophosphorylase (carboxylating): nadC (N296_4670).
4. Nicotinate D-ribonucleotide <=> Deamino-NAD+. ATP + Nicotinate D-ribonucleotide <=> Diphosphate + Deamino-NAD+ (R03005, EC 2.7.7.18). Catalysed by nicotinate-nucleotide adenylyltransferase: nadD (N296_4135).
5. Deamino-NAD+ <=> NAD+. ATP + Deamino-NAD+ + Ammonia <=> AMP + Diphosphate + NAD+ (R00189, EC 6.3.1.5). Catalysed by NAD+ synthase: nadE (N296_5090).

Pyridoxal phosphate biosynthesis, erythrose-4P => pyridoxal-P (module M00124, complete in this genome):
1. D-Erythrose 4-phosphate <=> 4-Phospho-D-erythronate. D-Erythrose 4-phosphate + NAD+ + H2O <=> 4-Phospho-D-erythronate + NADH + H+ (R01825, EC 1.2.1.72). Catalysed by D-erythrose 4-phosphate dehydrogenase: epd (N296_564).
2. 4-Phospho-D-erythronate <=> 2-Oxo-3-hydroxy-4-phosphobutanoate. 4-Phospho-D-erythronate + NAD+ <=> 2-Oxo-3-hydroxy-4-phosphobutanoate + NADH + H+ (R04210, EC 1.1.1.290). Catalysed by erythronate-4-phosphate dehydrogenase: pdxB (N296_1416).
3. 2-Oxo-3-hydroxy-4-phosphobutanoate <=> O-Phospho-4-hydroxy-L-threonine. O-Phospho-4-hydroxy-L-threonine + 2-Oxoglutarate <=> 2-Oxo-3-hydroxy-4-phosphobutanoate + L-Glutamate (R05085, EC 2.6.1.52). Catalysed by phosphoserine aminotransferase: serC (N296_3278).
4. O-Phospho-4-hydroxy-L-threonine <=> 2-Amino-3-oxo-4-phosphonooxybutyrate. O-Phospho-4-hydroxy-L-threonine + NAD+ <=> 2-Amino-3-oxo-4-phosphonooxybutyrate + NADH + H+ (R05681, EC 1.1.1.262). Catalysed by 4-hydroxythreonine-4-phosphate dehydrogenase: N296_2285, pdxA (N296_608).
5. 2-Amino-3-oxo-4-phosphonooxybutyrate <=> 3-Amino-2-oxopropyl phosphate. 2-Amino-3-oxo-4-phosphonooxybutyrate <=> 3-Amino-2-oxopropyl phosphate + CO2 (R07406, EC 1.1.1.262). Catalysed by 4-hydroxythreonine-4-phosphate dehydrogenase: N296_2285, pdxA.
6. 3-Amino-2-oxopropyl phosphate <=> Pyridoxine phosphate. 3-Amino-2-oxopropyl phosphate + 1-Deoxy-D-xylulose 5-phosphate <=> Pyridoxine phosphate + Orthophosphate + 2 H2O (R05838, EC 2.6.99.2). Catalysed by pyridoxine 5-phosphate synthase: pdxJ (N296_799).
7. Pyridoxine phosphate <=> Pyridoxal phosphate. Pyridoxine phosphate + Oxygen <=> Hydrogen peroxide + Pyridoxal phosphate (R00278, EC 1.4.3.5). Catalysed by pyridoxamine 5'-phosphate oxidase: pdxH (N296_1085).

Betaine degradation, bacteria, betaine => pyruvate (module M00975, complete in this genome):
1. Betaine <=> N,N-Dimethylglycine. Betaine + NADH + H+ + Oxygen <=> N,N-Dimethylglycine + NAD+ + Formaldehyde + H2O (R13016, EC 1.14.13.251). Catalysed by glycine betaine monooxygenase A: N296_5596; glycine betaine monooxygenase B: N296_5598.
2. N,N-Dimethylglycine <=> Sarcosine. N,N-Dimethylglycine + 2 Oxidized ferredoxin + H2O <=> Sarcosine + Formaldehyde + 2 Reduced ferredoxin + 2 H+ (R13028, EC 1.5.7.3). Catalysed by N,N-dimethylglycine/sarcosine dehydrogenase: N296_5583; N,N-dimethylglycine/sarcosine dehydrogenase ferredoxin subunit: N296_5584; N,N-dimethylglycine/sarcosine catabolism electron transfer flavoprotein subunit alpha: N296_5585; N,N-dimethylglycine/sarcosine catabolism electron transfer flavoprotein subunit beta: N296_5586.
3. Sarcosine <=> Glycine. Sarcosine + H2O + Oxygen <=> Glycine + Formaldehyde + Hydrogen peroxide (R00610, EC 1.5.3.1). Catalysed by sarcosine oxidase, subunit alpha: N296_5604; sarcosine oxidase, subunit beta: N296_5602; sarcosine oxidase, subunit delta: N296_5603; sarcosine oxidase, subunit gamma: soxG (N296_5605). Alternatively: Sarcosine + Tetrahydrofolate + Oxygen <=> Glycine + 5,10-Methylenetetrahydrofolate + Hydrogen peroxide (R12967, EC 1.5.3.24). Catalysed by sarcosine oxidase, subunit alpha: N296_5604; sarcosine oxidase, subunit beta: N296_5602; sarcosine oxidase, subunit delta: N296_5603; sarcosine oxidase, subunit gamma: soxG. Alternatively: Sarcosine + 2 Oxidized ferredoxin + H2O <=> Glycine + Formaldehyde + 2 Reduced ferredoxin + 2 H+ (R13029, EC 1.5.7.3). Catalysed by N,N-dimethylglycine/sarcosine dehydrogenase: N296_5583; N,N-dimethylglycine/sarcosine dehydrogenase ferredoxin subunit: N296_5584; N,N-dimethylglycine/sarcosine catabolism electron transfer flavoprotein subunit alpha: N296_5585; N,N-dimethylglycine/sarcosine catabolism electron transfer flavoprotein subunit beta: N296_5586.
4. Glycine <=> L-Serine. 5,10-Methylenetetrahydrofolate + Glycine + H2O <=> Tetrahydrofolate + L-Serine (R00945, EC 2.1.2.1). Catalysed by glycine hydroxymethyltransferase: N296_2517, glyA2 (N296_4754), N296_5601.
5. L-Serine <=> Pyruvate. L-Serine <=> Pyruvate + Ammonia (R00220, EC 4.3.1.17, 4.3.1.19). Catalysed by L-serine dehydratase: N296_2516, N296_5564; threonine dehydratase: ilvA (N296_1366), ilvA (N296_339), N296_878.

UDP-MurNAc biosynthesis, Fru-6P => UDP-MurNAc (module M00995, complete in this genome):
1. D-Fructose 6-phosphate <=> D-Glucosamine 6-phosphate. L-Glutamine + D-Fructose 6-phosphate <=> L-Glutamate + D-Glucosamine 6-phosphate (R00768, EC 2.6.1.16). Catalysed by glutamine---fructose-6-phosphate transaminase (isomerizing): N296_3883, glmS (N296_5736).
2. D-Glucosamine 6-phosphate <=> alpha-D-Glucosamine 1-phosphate. alpha-D-Glucosamine 1-phosphate <=> D-Glucosamine 6-phosphate (R02060, EC 5.4.2.10). Catalysed by phosphoglucosamine mutase: glmM (N296_4914).
3. alpha-D-Glucosamine 1-phosphate <=> N-Acetyl-alpha-D-glucosamine 1-phosphate. Acetyl-CoA + alpha-D-Glucosamine 1-phosphate <=> CoA + N-Acetyl-alpha-D-glucosamine 1-phosphate (R05332, EC 2.3.1.157). Catalysed by bifunctional UDP-N-acetylglucosamine pyrophosphorylase / glucosamine-1-phosphate N-acetyltransferase: glmU (N296_5739).
4. N-Acetyl-alpha-D-glucosamine 1-phosphate <=> UDP-N-acetyl-alpha-D-glucosamine. UTP + N-Acetyl-alpha-D-glucosamine 1-phosphate <=> Diphosphate + UDP-N-acetyl-alpha-D-glucosamine (R00416, EC 2.7.7.23). Catalysed by bifunctional UDP-N-acetylglucosamine pyrophosphorylase / glucosamine-1-phosphate N-acetyltransferase: glmU.
5. UDP-N-acetyl-alpha-D-glucosamine <=> UDP-N-acetyl-3-(1-carboxyvinyl)-D-glucosamine. Phosphoenolpyruvate + UDP-N-acetyl-alpha-D-glucosamine <=> UDP-N-acetyl-3-(1-carboxyvinyl)-D-glucosamine + Orthophosphate (R00660, EC 2.5.1.7). Catalysed by UDP-N-acetylglucosamine 1-carboxyvinyltransferase: murA (N296_4595).
6. UDP-N-acetyl-3-(1-carboxyvinyl)-D-glucosamine <=> UDP-N-acetylmuramate. UDP-N-acetylmuramate + NAD+ <=> UDP-N-acetyl-3-(1-carboxyvinyl)-D-glucosamine + NADH + H+ (R03191, EC 1.3.1.98). Catalysed by UDP-N-acetylmuramate dehydrogenase: murB (N296_3082). Alternatively: UDP-N-acetylmuramate + NADP+ <=> UDP-N-acetyl-3-(1-carboxyvinyl)-D-glucosamine + NADPH + H+ (R03192, EC 1.3.1.98). Catalysed by UDP-N-acetylmuramate dehydrogenase: murB.

Tryptophan biosynthesis, chorismate => tryptophan (module M00023, complete in this genome):
1. Chorismate <=> Anthranilate. Chorismate + Ammonia <=> Anthranilate + Pyruvate + H2O (R00985, EC 4.1.3.27). Catalysed by anthranilate synthase component I: trpE (N296_1034), trpE (N296_624); anthranilate synthase component II: trpG (N296_1036), trpG (N296_663). Alternatively: Chorismate + L-Glutamine <=> Anthranilate + Pyruvate + L-Glutamate (R00986, EC 4.1.3.27). Catalysed by anthranilate synthase component I: trpE; anthranilate synthase component II: trpG.
2. Anthranilate <=> N-(5-Phospho-D-ribosyl)anthranilate. N-(5-Phospho-D-ribosyl)anthranilate + Diphosphate <=> Anthranilate + 5-Phospho-alpha-D-ribose 1-diphosphate (R01073, EC 2.4.2.18). Catalysed by anthranilate phosphoribosyltransferase: trpD (N296_664).
3. N-(5-Phospho-D-ribosyl)anthranilate <=> 1-(2-Carboxyphenylamino)-1-deoxy-D-ribulose 5-phosphate (R03509, EC 5.3.1.24). Catalysed by phosphoribosylanthranilate isomerase: N296_3222.
4. 1-(2-Carboxyphenylamino)-1-deoxy-D-ribulose 5-phosphate <=> Indoleglycerol phosphate. 1-(2-Carboxyphenylamino)-1-deoxy-D-ribulose 5-phosphate <=> Indoleglycerol phosphate + CO2 + H2O (R03508, EC 4.1.1.48). Catalysed by indole-3-glycerol phosphate synthase: N296_665.
5. Indoleglycerol phosphate <=> L-Tryptophan. L-Serine + Indoleglycerol phosphate <=> L-Tryptophan + D-Glyceraldehyde 3-phosphate + H2O (R02722, EC 4.2.1.20). Catalysed by tryptophan synthase alpha chain: trpA (N296_36); tryptophan synthase beta chain: trpB (N296_37).

Ornithine biosynthesis, glutamate => ornithine (module M00028, complete in this genome):
1. L-Glutamate <=> N-Acetyl-L-glutamate. Acetyl-CoA + L-Glutamate <=> CoA + N-Acetyl-L-glutamate (R00259, EC 2.3.1.1). Catalysed by glutamate N-acetyltransferase / amino-acid N-acetyltransferase: argJ (N296_4547); amino-acid N-acetyltransferase: argA (N296_5382); N-acetylglutamate synthase: N296_4680.
2. N-Acetyl-L-glutamate <=> N-Acetyl-L-glutamate 5-phosphate. ATP + N-Acetyl-L-glutamate <=> ADP + N-Acetyl-L-glutamate 5-phosphate (R02649, EC 2.7.2.8). Catalysed by acetylglutamate kinase: argB (N296_5503).
3. N-Acetyl-L-glutamate 5-phosphate <=> N-Acetyl-L-glutamate 5-semialdehyde. N-Acetyl-L-glutamate 5-semialdehyde + Orthophosphate + NADP+ <=> N-Acetyl-L-glutamate 5-phosphate + NADPH + H+ (R03443, EC 1.2.1.38). Catalysed by N-acetyl-gamma-glutamyl-phosphate reductase: argC (N296_676).
4. N-Acetyl-L-glutamate 5-semialdehyde <=> N-Acetylornithine. N-Acetylornithine + 2-Oxoglutarate <=> N-Acetyl-L-glutamate 5-semialdehyde + L-Glutamate (R02283, EC 2.6.1.11). Catalysed by acetylornithine/N-succinyldiaminopimelate aminotransferase: N296_543.
5. N-Acetylornithine <=> L-Ornithine. N-Acetylornithine + H2O <=> Acetate + L-Ornithine (R00669, EC 3.5.1.16). Catalysed by acetylornithine deacetylase: argE (N296_5383), argE (N296_5574). Alternatively: N-Acetylornithine + L-Glutamate <=> L-Ornithine + N-Acetyl-L-glutamate (R02282, EC 2.3.1.35). Catalysed by glutamate N-acetyltransferase / amino-acid N-acetyltransferase: argJ.

Pyrimidine degradation, uracil => beta-alanine, thymine => 3-aminoisobutanoate (module M00046, complete in this genome):
1. Uracil <=> 5,6-Dihydrouracil. 5,6-Dihydrouracil + NAD+ <=> Uracil + NADH + H+ (R00977, EC 1.3.1.1). Catalysed by dihydropyrimidine dehydrogenase (NAD+) subunit PreT: N296_451; dihydropyrimidine dehydrogenase (NAD+) subunit PreA: N296_450.
2. 5,6-Dihydrouracil <=> 3-Ureidopropionate. 5,6-Dihydrouracil + H2O <=> 3-Ureidopropionate (R02269, EC 3.5.2.2). Catalysed by dihydropyrimidinase: hydA (N296_452).
3. 3-Ureidopropionate <=> beta-Alanine. 3-Ureidopropionate + H2O <=> beta-Alanine + CO2 + Ammonia (R00905, EC 3.5.1.6). Catalysed by beta-ureidopropionase / N-carbamoyl-L-amino-acid hydrolase: N296_454.
4. New starting compound: Thymine <=> (R)-5,6-Dihydrothymine. (R)-5,6-Dihydrothymine + NAD+ <=> Thymine + NADH + H+ (R11026, EC 1.3.1.1). Catalysed by dihydropyrimidine dehydrogenase (NAD+) subunit PreT: N296_451; dihydropyrimidine dehydrogenase (NAD+) subunit PreA: N296_450.
5. (R)-5,6-Dihydrothymine <=> (R)-3-Ureidoisobutyrate. (R)-5,6-Dihydrothymine + H2O <=> (R)-3-Ureidoisobutyrate (R03055, EC 3.5.2.2). Catalysed by dihydropyrimidinase: hydA.
6. (R)-3-Ureidoisobutyrate <=> (R)-3-Amino-2-methylpropanoate. (R)-3-Ureidoisobutyrate + H2O <=> (R)-3-Amino-2-methylpropanoate + CO2 + Ammonia (R04666, EC 3.5.1.6). Catalysed by beta-ureidopropionase / N-carbamoyl-L-amino-acid hydrolase: N296_454.

Histidine degradation, histidine => N-formiminoglutamate => glutamate (module M00045, complete in this genome):
1. L-Histidine <=> Urocanate. L-Histidine <=> Urocanate + Ammonia (R01168, EC 4.3.1.3). Catalysed by histidine ammonia-lyase: N296_5266, hutH (N296_5271).
2. Urocanate <=> 4-Imidazolone-5-propanoate. 4-Imidazolone-5-propanoate <=> Urocanate + H2O (R02914, EC 4.2.1.49). Catalysed by urocanate hydratase: hutU (N296_5273).
3. 4-Imidazolone-5-propanoate <=> N-Formimino-L-glutamate. 4-Imidazolone-5-propanoate + H2O <=> N-Formimino-L-glutamate (R02288, EC 3.5.2.7). Catalysed by imidazolonepropionase: hutI (N296_5265).
4. N-Formimino-L-glutamate <=> N-Formyl-L-glutamate. N-Formimino-L-glutamate + H2O <=> N-Formyl-L-glutamate + Ammonia (R02286, EC 3.5.3.13). Catalysed by formimidoylglutamate deiminase: hutF (N296_5279).
5. N-Formyl-L-glutamate <=> L-Glutamate. N-Formyl-L-glutamate + H2O <=> Formate + L-Glutamate (R00525, EC 3.5.1.68). Catalysed by N-formylglutamate deformylase: hutG (N296_5264).
